One subsystem of AraGEM3 (AsaLap/PlantGEMs), a genome-scale metabolic model of Arabidopsis thaliana: 3 reactions.

1. TCM21
   H+_c [cytosol] <=> H+_m [mitochondrion]

2. TCP22
   H+_c [cytosol] <=> H+_p [plastid]

3. TCX18
   H+_c [cytosol] <=> H+_x [peroxisome]

Subsystem: Proton transporter